One subsystem of Path2Models BMID000000141218, a genome-scale metabolic model of Burkholderia cenocepacia (strain AU 1054): 27 reactions and 70 genes.
The model assigns no subsystems; reactions are grouped by the KEGG pathway of their KEGG reaction, so a group may be only a fragment of its pathway. Arrows are two-way because the pipeline did not curate directions.

- H2O + crotonoyl-CoA(4-) <-> (S)-3-hydroxybutanoyl-CoA(4-) in the intracellular. (S)-3-Hydroxybutanoyl-CoA hydro-lyase (EC 4.2.1.-, 4.2.1.116, 4.2.1.17, 4.2.1.55), encoded by Bcen_2297 or Bcen_2561 or MetaCyc_GHKX_3484_MONOMER or MetaCyc_GHKX_3915_MONOMER or MetaCyc_GHKX_4363_MONOMER or MetaCyc_GHKX_4985_MONOMER or MetaCyc_GHKX_4988_MONOMER or MetaCyc_GHKX_5429_MONOMER. KEGG R03026.
- H(+) + NADH(2-) + acetoacetyl-CoA(4-) <-> (S)-3-hydroxybutanoyl-CoA(4-) + NAD(+) in the intracellular. (S)-3-Hydroxybutanoyl-CoA:NAD+ oxidoreductase (EC 1.1.1.157, 1.1.1.211, 1.1.1.35), encoded by Bcen_2108 or Bcen_2265 or Bcen_6173 or Bcen_1552 or Bcen_3317 or Bcen_3838 or Bcen_4736. KEGG R01975.
- CoA + 2-oxoadipate(2-) + NAD(+) <-> NADH(2-) + CO(2) + glutaryl-CoA(5-) in the intracellular. 2-oxoadipate dehydrogenase complex (EC 1.2.1.52, 1.2.4.2, 1.8.1.4, 2.3.1.61), encoded by Bcen_1028. KEGG R01933.
- CO(2) + crotonoyl-CoA(4-) + a reduced electron-transfer flavoprotein <-> Electron-transferring flavoprotein + glutaryl-CoA(5-) in the intracellular. Glutaryl-CoA:(acceptor) 2,3-oxidoreductase (decarboxylating) (EC 1.3.8.6, 1.3.99.7), encoded by Bcen_0330. KEGG R02488.
- dioxygen + L-tryptophan zwitterion <-> CO(2) + H2O + indole-3-acetamide in the intracellular. L-tryptophan:oxygen 2-oxidoreductase (decarboxylating) (EC 1.13.12.3), no gene assigned. KEGG R00679.
- indole-3-acetamide <-> indole-3-acetonitrile + H2O in the intracellular. Indole-3-acetamide hydro-lyase (EC 4.2.1.84), encoded by Bcen_4082 or Bcen_4083 or MetaCyc_GHKX_4157_MONOMER or MetaCyc_GHKX_4158_MONOMER. KEGG R04020.
- H(+) + indole-3-acetonitrile + 2 H2O <-> H(+) + NH4(+) + indole-3-acetate in the intracellular. 3-Indoleacetonitrile aminohydrolase (EC 3.5.5.1), encoded by Bcen_0220 or Bcen_0256 or MetaCyc_GHKX_4446_MONOMER or MetaCyc_GHKX_226_MONOMER or MetaCyc_GHKX_262_MONOMER. KEGG R03093.
- H2O + indole-3-acetaldehyde + NAD(+) <-> 2 H(+) + NADH(2-) + indole-3-acetate in the intracellular. Indole-3-acetaldehyde:NAD+ oxidoreductase (EC 1.2.1.3), encoded by Bcen_1806 or Bcen_2528 or Bcen_2921 or Bcen_3097 or Bcen_4580 or Bcen_5539 or MetaCyc_GHKX_5616_MONOMER or MetaCyc_GHKX_3385_MONOMER or MetaCyc_GHKX_1849_MONOMER or MetaCyc_GHKX_2423_MONOMER or MetaCyc_GHKX_2990_MONOMER. KEGG R02678.
- H2O + indole-3-acetamide <-> NH4(+) + indole-3-acetate in the intracellular. Indole-3-acetamide amidohydrolase (EC 3.5.1.4), encoded by Bcen_0543 or Bcen_2832 or Bcen_3678 or Bcen_3739 or Bcen_4079 or Bcen_4892 or MetaCyc_GHKX_2898_MONOMER or MetaCyc_GHKX_3753_MONOMER or MetaCyc_GHKX_3814_MONOMER or MetaCyc_GHKX_4154_MONOMER or MetaCyc_GHKX_4969_MONOMER or MetaCyc_GHKX_558_MONOMER. KEGG R03096.
- H2O + 5-hydroxykynurenamine + dioxygen <-> NH4(+) + H2O + hydrogen peroxide + quinoline-4,6-diol in the intracellular. 5-Hydroxykynurenamine:oxygen oxidoreductase(deaminating)(flavin-containing) (EC 1.4.3.4), encoded by Bcen_5037 or Bcen_5048. KEGG R04908.
- dioxygen + 3-Hydroxykynurenamine <-> NH4(+) + hydrogen peroxide + quinoline-4,8-diol in the intracellular. 3-Hydroxykynurenamine:oxygen oxidoreductase(deaminating)(flavin-containing) (EC 1.4.3.4), encoded by Bcen_5037 or Bcen_5048. KEGG R04907.
- H(+) + H2O + serotonin + dioxygen <-> H(+) + (5-hydroxyindol-3-yl)acetaldehyde + NH4(+) + hydrogen peroxide in the intracellular. 5-Hydroxytryptamine:oxygen oxidoreductase(deaminating)(flavin-containing) (EC 1.4.3.21, 1.4.3.22, 1.4.3.4), encoded by Bcen_5037 or Bcen_5048 or MetaCyc_GHKX_5114_MONOMER or MetaCyc_GHKX_5125_MONOMER. KEGG R02908.
- 2 H(+) + NADH(2-) + (5-hydroxyindol-3-yl)acetate <-> (5-hydroxyindol-3-yl)acetaldehyde + H2O + NAD(+) in the intracellular. 5-Hydroxyindoleacetaldehyde:NAD+ oxidoreductase (EC 1.2.1.3), encoded by Bcen_1806 or Bcen_2528 or Bcen_2921 or Bcen_3097 or Bcen_4580 or Bcen_5539 or MetaCyc_GHKX_5616_MONOMER or MetaCyc_GHKX_3385_MONOMER or MetaCyc_GHKX_1849_MONOMER or MetaCyc_GHKX_2423_MONOMER or MetaCyc_GHKX_2990_MONOMER. KEGG R04903.
- H(+) + (5-hydroxyindol-3-yl)acetate + hydrogen peroxide <-> (5-hydroxyindol-3-yl)acetaldehyde + H2O + dioxygen in the intracellular. 5-hydroxyindoleacetaldehyde:oxygen oxidoreductase (EC 1.2.3.1), encoded by Bcen_1806 or Bcen_2528 or Bcen_2921 or Bcen_3097 or Bcen_4580 or Bcen_5539. KEGG R04904.
- 2 H(+) + 2 hydrogen peroxide + 2 superoxide + Cinnavalininate <-> 2 3-hydroxyanthranilate + 4 dioxygen in the intracellular. R02670 (EC 1.11.1.21, 1.11.1.6), encoded by Bcen_0061 or Bcen_1348 or Bcen_4468 or Bcen_4987 or Bcen_0242 or Bcen_3169. KEGG R02670.
- H2O + 3-hydroxy-L-kynurenine zwitterion <-> H(+) + L-alanine zwitterion + 3-hydroxyanthranilate in the intracellular. 3-Hydroxy-L-kynurenine hydrolase (EC 3.7.1.3), encoded by Bcen_1967 or MetaCyc_GHKX_2012_MONOMER. KEGG R02668.
- H(+) + cis,cis-2-amino-3-(3-oxoprop-1-enyl)but-2-enedioate <-> 3-hydroxyanthranilate + dioxygen in the intracellular. 3-Hydroxyanthranilate:oxygen 3,4-oxidoreductase (decyclizing) (EC 1.13.11.6), no gene assigned. KEGG R02665.
- dioxygen + L-tryptophan zwitterion <-> N-formyl-L-kynurenine zwitterion in the intracellular. L-tryptophan:oxygen 2,3-oxidoreductase (decyclizing) (EC 1.13.11.11, 1.13.11.52), encoded by Bcen_1968. KEGG R00678.
- H(+) + L-kynurenine zwitterion + formate <-> N-formyl-L-kynurenine zwitterion + H2O in the intracellular. N-Formyl-L-kynurenine amidohydrolase (EC 3.5.1.9), encoded by Bcen_1966. KEGG R01959.
- H(+) + N-formylanthranilate + L-alanine zwitterion <-> N-formyl-L-kynurenine zwitterion + H2O in the intracellular. Formylkynurenine hydrolase (EC 3.7.1.3), encoded by Bcen_1967. KEGG R03936.
- H(+) + H2O + dioxygen + tryptaminium <-> H(+) + NH4(+) + hydrogen peroxide + indole-3-acetaldehyde in the intracellular. Tryptamine:oxygen oxidoreductase(deaminating) (EC 1.4.3.21, 1.4.3.22, 1.4.3.4), encoded by Bcen_5037 or Bcen_5048 or MetaCyc_GHKX_5114_MONOMER or MetaCyc_GHKX_5125_MONOMER. KEGG R02173.
- H2O + NADP(+) + 3-hydroxy-L-kynurenine zwitterion <-> H(+) + L-kynurenine zwitterion + dioxygen + NADPH in the intracellular. L-Kynurenine,NADPH:oxygen oxidoreductase (3-hydroxylating) (EC 1.14.13.9), no gene assigned. KEGG R01960.
- H2O + L-kynurenine zwitterion <-> H(+) + anthranilate + L-alanine zwitterion in the intracellular. L-Kynurenine hydrolase (EC 3.7.1.3), encoded by Bcen_1967 or MetaCyc_GHKX_2012_MONOMER. KEGG R00987.
- H2O + N-formylanthranilate <-> H(+) + anthranilate + formate in the intracellular. N-Formylanthranilate amidohydrolase (EC 3.5.1.9), encoded by Bcen_1966. KEGG R00988.
- H2O + 5-hydroxy-N-formylkynurenine <-> H(+) + 5-hydroxy-L-kynurenine + formate in the intracellular. Aryl-formylamine amidohydrolase (EC 3.5.1.9), encoded by Bcen_1966. KEGG R04911.
- CoA + acetoacetyl-CoA(4-) <-> 2 acetyl-CoA(4-) in the intracellular. Acetyl-CoA:acetyl-CoA C-acetyltransferase (EC 2.3.1.16, 2.3.1.9), encoded by Bcen_1553 or Bcen_1599 or Bcen_2158 or Bcen_2563 or Bcen_2998 or Bcen_6175 or Bcen_6289. KEGG R00238.
- H2O + quinolinate(2-) <-> cis,cis-2-amino-3-(3-oxoprop-1-enyl)but-2-enedioate in the intracellular. R04293, no gene assigned. KEGG R04293.

Genes: Bcen_2108, Bcen_2265, Bcen_6173, Bcen_1552, Bcen_3317, Bcen_3838, Bcen_4736, Bcen_2297, Bcen_2561, MetaCyc_GHKX_3484_MONOMER, MetaCyc_GHKX_3915_MONOMER, MetaCyc_GHKX_4363_MONOMER, MetaCyc_GHKX_4985_MONOMER, MetaCyc_GHKX_4988_MONOMER, MetaCyc_GHKX_5429_MONOMER, Bcen_1553, Bcen_1599, Bcen_2158, Bcen_2563, Bcen_2998, Bcen_6175, Bcen_6289, Bcen_0330, Bcen_0061, Bcen_1348, Bcen_4468, Bcen_4987, Bcen_0242, Bcen_3169, Bcen_5037, Bcen_5048, Bcen_1966, Bcen_1028, Bcen_1967, MetaCyc_GHKX_2012_MONOMER, Bcen_1968, MetaCyc_GHKX_5114_MONOMER, MetaCyc_GHKX_5125_MONOMER, Bcen_1806, Bcen_2528, Bcen_2921, Bcen_3097, Bcen_4580, Bcen_5539, MetaCyc_GHKX_5616_MONOMER, MetaCyc_GHKX_3385_MONOMER, MetaCyc_GHKX_1849_MONOMER, MetaCyc_GHKX_2423_MONOMER, MetaCyc_GHKX_2990_MONOMER, Bcen_4082, Bcen_4083, MetaCyc_GHKX_4157_MONOMER, MetaCyc_GHKX_4158_MONOMER, Bcen_0543, Bcen_2832, Bcen_3678, Bcen_3739, Bcen_4079, Bcen_4892, MetaCyc_GHKX_2898_MONOMER, MetaCyc_GHKX_3753_MONOMER, MetaCyc_GHKX_3814_MONOMER, MetaCyc_GHKX_4154_MONOMER, MetaCyc_GHKX_4969_MONOMER, MetaCyc_GHKX_558_MONOMER, Bcen_0220, Bcen_0256, MetaCyc_GHKX_4446_MONOMER, MetaCyc_GHKX_226_MONOMER, MetaCyc_GHKX_262_MONOMER

Subsystem: Tryptophan metabolism